Glyoxylate and dicarboxylate metabolism in an organism or community that the file does not name
Subsystem of Desulfovibrio_8 (cgj-tang/MAMBO_MCMC_run), a genome-scale metabolic model of an organism or community that the file does not name. It holds 10 reactions and 18 genes.
The model file names no subsystems; reactions are grouped by the subsystem or pathway that their identifiers have in BiGG, VMH, KEGG or MetaCyc, so a group may be only a fragment of its pathway.

1. Glycerate NAD oxidoreductase (rxn01280_c0), EC 1.1.1.60
   NAD + Glycerate <-> NADH + H+ + Tartronate semialdehyde  (cytosol_0)
   Genes: (kb|g.3574.peg.1060) or (kb|g.3574.peg.2336)

2. Glycerate NADP oxidoreductase (rxn01281_c0), EC 1.1.1.60
   NADP + Glycerate <-> NADPH + H+ + Tartronate semialdehyde  (cytosol_0)
   Genes: (kb|g.3574.peg.1060) or (kb|g.3574.peg.2336)

3. Hydroxypyruvate ketol-isomerase (rxn01015_c0), EC 5.3.1.22
   Hydroxypyruvate <-> Tartronate semialdehyde  (cytosol_0)
   Genes: kb|g.3574.peg.2271

4. hydrogen-peroxide:hydrogen-peroxide oxidoreductase (rxn00006_c0), EC 1.11.1.21, 1.11.1.6
   2 H2O2 -> 2 H2O + O2  (cytosol_0)
   Genes: kb|g.3574.peg.440

5. 2-Phosphoglycolate phosphohydrolase (rxn00980_c0), EC 3.1.3.18
   H2O + 2-Phosphoglycolate -> Phosphate + H+ + Glycolate  (cytosol_0)
   Genes: kb|g.3574.peg.1727

6. (S)-2-Hydroxy-acid:oxygen 2-oxidoreductase (rxn00333_c0), EC 1.1.3.15
   O2 + Glycolate -> H2O2 + Glyoxalate  (cytosol_0)
   Genes: (kb|g.3574.peg.1863) and (kb|g.3574.peg.1496)

7. 10-Formyltetrahydrofolate amidohydrolase (rxn00691_c0), EC 3.5.1.10
   H2O + 10-Formyltetrahydrofolate -> Formate + H+ + Tetrahydrofolate  (cytosol_0)
   Genes: kb|g.3574.peg.1424

8. Formate:NAD+ oxidoreductase (rxn00371_c0), EC 1.17.1.9, 1.2.1.2
   NAD + Formate -> NADH + CO2  (cytosol_0)
   Genes: ((kb|g.3574.peg.449) or (kb|g.3574.peg.2452)) or ((kb|g.3574.peg.3463) or (kb|g.3574.peg.3235) or (kb|g.3574.peg.930)) or ((kb|g.3574.peg.3003) or (kb|g.3574.peg.3124) or (kb|g.3574.peg.1764) or (kb|g.3574.peg.800)) or (kb|g.3574.peg.317)

9. L-Glutamate:ferredoxin oxidoreductase (transaminating) (rxn12822_c0), EC 1.4.7.1
   2-Oxoglutarate + L-Glutamine + 2 H+ + 2 Reducedferredoxin -> 2 L-Glutamate + 2 Oxidizedferredoxin  (cytosol_0)
   Genes: unknown gene

10. Hydroxypyruvate carboxy-lyase (rxn01014_c0), EC 4.1.1.40
   H+ + Hydroxypyruvate -> CO2 + Glycolaldehyde  (cytosol_0)
   Genes: unknown gene